One subsystem of AGORA2 Acinetobacter baumannii AB TG2030, a genome-scale metabolic model of Acinetobacter baumannii AB TG2030, version 2.01: 7 reactions and 4 genes.

reaction | equation | compartment | EC | gene rule | PMID
DUTP Diphosphatase | dUTP + H2O => dUMP + H+ + Diphosphate | cytosol | 3.6.1.-, 3.6.1.23, 3.6.1.9 | B776_RS0114165 | -
5-Nucleotidase (dUMP) | dUMP + H2O => Deoxyuridine + phosphate | cytosol | 3.1.3.5, 3.1.3.89 | B776_RS0117375 or (B776_RS0108810 or B776_RS0110060) | -
5-Nucleotidase (UMP) | H2O + UMP => phosphate + Uridine | cytosol | 3.1.3.5 | B776_RS0117375 | -
5-Nucleotidase (dCMP) | dCMP + H2O => Deoxycytidine + phosphate | cytosol | 3.1.3.5, 3.1.3.89 | B776_RS0117375 | -
5-Nucleotidase (CMP) | CMP + H2O => Cytidine + phosphate | cytosol | 3.1.3.5, 3.1.3.91 | B776_RS0117375 | -
pyrimidine nucleoside phosphorylase cytosine | cytosine + alpha-D-Ribose 1-phosphate <=> Cytidine + phosphate | cytosol | 2.4.2.2 | - | -
5-Nucleotidase (dTMP) | dTMP + H2O => phosphate + Thymidine | cytosol | 3.1.3.35, 3.1.3.5, 3.1.3.89 | B776_RS0117375 | -

Genes: B776_RS0114165, B776_RS0117375, B776_RS0108810, B776_RS0110060

Subsystem: Pyrimidine catabolism